AGORA2 Lactobacillus reuteri MM2 3, a genome-scale metabolic model of Lactobacillus reuteri MM2 3: subsystems with one or two reactions
Reactions are grouped by the subsystem they have in other AGORA2 strains.

Benzoate degradation
1. 4-oxalocrotonate tautomerase (2HMCOXT), EC 5.3.2.6
   2-Hydroxymuconate <=> 4-Oxalocrotonate  (cytoplasm)
   Genes: 585517.3.peg.1490
2. 4-carboxymuconolactone decarboxylase (CMLDC), EC 4.1.1.44
   2-Carboxy-2,5-dihydro-5-oxofuran-2-acetate + proton => 5-Oxo-4,5-dihydrofuran-2-acetate + Carbon dioxide  (cytoplasm)
   Genes: 585517.3.peg.373

Aminobenzoate degradation
1. 4-Nitrophenyl phosphate phosphohydrolase (4NTPPH2), EC 3.1.3.1, 3.1.3.2, 3.1.3.41
   4-nitrophenyl phosphate(2-) + Water => proton + hydrogenphosphate + 4-Hydroxynitrobenzene, p-Nitrophenol  (cytoplasm)
   Genes: 585517.3.peg.228
2. Acylamide aminohydrolase (BZAMAH), EC 3.5.1.4
   Benzamide + Water => benzoate + Ammonium  (cytoplasm)
   Genes: 585517.3.peg.1001

Tryptophan metabolism
1. Acetyl Coenzyme A C-Acetyltransferase (ACACT1r), EC 2.3.1.9
   2 Acetyl-CoA <=> Acetoacetyl-CoA + Coenzyme A  (cytoplasm)
   Genes: 585517.3.peg.459 or 585517.3.peg.459

Glutathione metabolism
1. Alanyl Aminopeptidase (Cys-Gly) (AMPTASECG), EC 3.4.11.1, 3.4.11.2, 3.4.11.23, 3.4.13.-, 3.4.13.18
   L-cysteinylglycine + Water => L-cysteine + Glycine  (cytoplasm)
   Genes: 585517.3.peg.1784 or 585517.3.peg.584
2. Gamma-Glutamylcysteine Synthetase (GLUCYS), EC 6.3.2.2
   ATP + L-cysteine + L-glutamate => ADP + gamma-L-Glutamyl-L-cysteine + proton + hydrogenphosphate  (cytoplasm)
   Genes: 585517.3.peg.468 or 585517.3.peg.594

Biotin metabolism
1. biotin-[acetyl-CoA-carboxylase] ligase, irreversible (BACCLi), EC 6.2.1.11, 6.3.4.9, 6.3.4.10, 6.3.4.11, 6.3.4.15
   Biotinyl-5-AMP + Diphosphate => ATP + Biotin + proton  (cytoplasm)
   Genes: 585517.3.peg.1374
2. biotin-carboxyl-carrier-protein:carbon-dioxide ligase (ADP-forming) (BTNCLi)
   Holocarboxylase (biotin covalent bound to Lys residue of apoC) + ATP + Bicarbonate => ADP + Carboxybiotin-carboxyl-carrier protein + proton + hydrogenphosphate  (cytoplasm)
   Genes: 585517.3.peg.1374 and 585517.3.peg.893 and 585517.3.peg.895

Heparan sulfate degradation
1. B-galactosidase (Lactulose) (GALASE_LACTL)
   Water + Lactulose => D-Fructose + D-Galactose  (cytoplasm)
   Genes: 585517.3.1059_14.peg or 585517.3.1060_13.peg

tRNA Charging
1. glutamyl-tRNA reductase (GLUTRR), EC 1.2.1.70
   L-Glutamyl-tRNA(Glu) + proton + Nicotinamide adenine dinucleotide phosphate - reduced => L-Glutamate 1-semialdehyde + Nicotinamide adenine dinucleotide phosphate + tRNA (Glu)  (cytoplasm)
   Genes: 585517.3.peg.161
2. Glutamyl-tRNA synthetase (GLUTRS), EC 6.1.1.17
   ATP + L-glutamate + tRNA (Glu) => AMP + L-Glutamyl-tRNA(Glu) + Diphosphate  (cytoplasm)
   Genes: 585517.3.peg.1769

Tetrahydrobiopterin metabolism
1. GTP Cyclohydrolase I (GTPCI), EC 3.5.4.16
   GTP + Water => 7,8-dihydroneopterin 3-triphosphate(4-) + Formate + proton  (cytoplasm)
   Genes: 585517.3.peg.1694

Biosynthesis of siderophore group nonribosomal peptides
1. isochorismatase (ICHORT), EC 3.3.2.1
   Water + Isochorismate => 2,3-Dihydro-2,3-dihydroxybenzoate + Pyruvate  (cytoplasm)
   Genes: 585517.3.peg.629

Histidine metabolism
1. iad[c] amidohydrolase (INHINDH), EC 3.5.1.4
   Water + Indole-3-acetamide => indole-3-acetate + Ammonium  (cytoplasm)
   Genes: 585517.3.peg.1001

Phenylalanine metabolism
1. L-arogenate:2-oxoglutarate aminotransferase (LARGNAT), EC 2.6.1.57
   L-Arogenate + Oxaloacetate <=> L-aspartate + Prephenate  (cytoplasm)
   Genes: 585517.3.peg.1384 or 585517.3.peg.1770 or 585517.3.peg.450

Glyoxylate and dicarboxylate metabolism
1. lacaldehyde reductase (S-propane-1,2-diol forming) (LCARS), EC 1.1.1.77
   proton + (S)-lactaldehyde + Nicotinamide adenine dinucleotide - reduced <=> (S)-propane-1,2-diol + Nicotinamide adenine dinucleotide  (cytoplasm)

Oxidative phosphorylation
1. Inorganic Diphosphatase (PPA), EC 3.6.1.1
   Water + Diphosphate => proton + 2 hydrogenphosphate  (cytoplasm)
   Genes: 585517.3.peg.1425

Lipoate metabolism
1. RE1944 (RE1944C), EC 2.3.1.65
   ATP + Lipoate <=> lipoyl-AMP(1-) + Diphosphate  (cytoplasm)
   Genes: 585517.3.peg.135 or 585517.3.peg.1613

Nucleotide sugar metabolism
1. DTDPglucose 4, 6-Dehydratase (TDPGDH), EC 4.2.1.46
   dTDP-glucose(2-) => dTDP-4-dehydro-6-deoxy-alpha-D-glucose(2-) + Water  (cytoplasm)
   Genes: 585517.3.peg.1480

ROS detoxification
1. hydrogen peroxide reductase (thioredoxin) (THIORDXi), EC 1.11.1.7
   Hydrogen peroxide + Reduced thioredoxin => 2 Water + Oxidized thioredoxin  (cytoplasm)
   Genes: 585517.3.peg.279 or 585517.3.peg.958

Others
1. Peptide-methionine thioredoxin-disulfide S-oxidoreductase (TRDOXOX)
   Water + Peptide-L-methionine + Oxidized thioredoxin <=> Peptide-L-methionine (R)-S-oxide + Reduced thioredoxin  (cytoplasm)
   Genes: 585517.3.peg.1575

Sulfur metabolism
1. Thioredoxin reductase (EC 1.8.1.9) (TRDRr)
   proton + Nicotinamide adenine dinucleotide phosphate - reduced + Oxidized thioredoxin <=> Nicotinamide adenine dinucleotide phosphate + Reduced thioredoxin  (cytoplasm)
   Genes: 585517.3.peg.115 or 585517.3.peg.1197

Unassigned
1. ATP:(R)-Glycerate 3-Phosphotransferase Ec:2.7.1.31 (r0339)
   ATP + D-glycerate => 3-Phospho-D-glycerate + ADP + proton  (cytoplasm)
   Genes: 585517.3.peg.1266